Path2Models BMID000000142708: Fructose and mannose metabolism
Organism: Oligotropha carboxidovorans (strain ATCC 49405 / DSM 1227 / OM5)
14 reactions and 17 genes.
The model assigns no subsystems; reactions are grouped by the KEGG pathway of their KEGG reaction, so a group may be only a fragment of its pathway. Arrows are two-way because the pipeline did not curate directions.

- D-fructofuranose 1,6-bisphosphate(4-) <-> D-glyceraldehyde 3-phosphate + glycerone phosphate in the intracellular. D-fructose-1,6-bisphosphate D-glyceraldehyde-3-phosphate-lyase (glycerone-phosphate-forming) (EC 4.1.2.13), encoded by OCA5_c08040 or OCA5_pHCG300460 or MetaCyc_GJPZ_3613_MONOMER or MetaCyc_GJPZ_804_MONOMER.
- glycerone phosphate <-> D-glyceraldehyde 3-phosphate in the intracellular. D-glyceraldehyde-3-phosphate aldose-ketose-isomerase (EC 5.3.1.1), encoded by OCA5_c17320 or MetaCyc_GJPZ_1732_MONOMER.
- D-glyceraldehyde + glycerone phosphate <-> D-fructofuranose 1-phosphate(2-) in the intracellular. D-Fructose 1-phosphate D-glyceraldehyde-3-phosphate-lyase (EC 4.1.2.13), encoded by OCA5_c08040 or OCA5_pHCG300460 or MetaCyc_GJPZ_3613_MONOMER or MetaCyc_GJPZ_804_MONOMER.
- (S)-lactaldehyde + glycerone phosphate <-> L-fuculose 1-phosphate(2-) in the intracellular. L-Fuculose-1-phosphate lactaldehyde-lyase (EC 4.1.2.17), encoded by OCA5_c32410.
- H2O + D-fructofuranose 1,6-bisphosphate(4-) <-> beta-D-fructofuranose 6-phosphate(2-) + phosphate in the intracellular. D-Fructose-1,6-bisphosphate 1-phosphohydrolase (EC 3.1.3.11), encoded by OCA5_c20090 or OCA5_pHCG300410 or MetaCyc_GJPZ_2009_MONOMER or MetaCyc_GJPZ_3608_MONOMER.
- H(+) + D-fructofuranose 1,6-bisphosphate(4-) + ADP <-> ATP + beta-D-fructofuranose 6-phosphate(2-) in the intracellular. ATP:D-fructose-6-phosphate 1-phosphotransferase (EC 2.7.1.11), encoded by OCA5_c20090 or OCA5_pHCG300410.
- H(+) + D-fructofuranose 1,6-bisphosphate(4-) + phosphate <-> diphosphate(3-) + beta-D-fructofuranose 6-phosphate(2-) in the intracellular. diphosphate:D-fructose-6-phosphate 1-phosphotransferase (EC 2.7.1.90), encoded by OCA5_c20090 or OCA5_pHCG300410.
- beta-D-fructofuranose 6-phosphate(2-) <-> D-mannopyranose 6-phosphate(2-) in the intracellular. D-mannose-6-phosphate aldose-ketose-isomerase (EC 5.3.1.8), encoded by MetaCyc_GJPZ_1908_MONOMER.
- 2 H(+) + D-mannopyranose 6-phosphate(2-) + Protein histidine <-> D-mannopyranose + Protein N(pi)-phospho-L-histidine in the intracellular. Protein-N(pai)-phosphohistidine:sugar N(pai)-phosphotransferase (EC 2.7.1.69), encoded by OCA5_c05650.
- H(+) + D-mannopyranose 6-phosphate(2-) + ADP <-> D-mannopyranose + ATP in the intracellular. ATP:D-mannose 6-phosphotransferase (EC 2.7.1.1, 2.7.1.7), encoded by OCA5_c05650.
- alpha-D-mannose 1-phosphate(2-) <-> D-mannopyranose 6-phosphate(2-) in the intracellular. D-mannose 6-phosphate 1,6-phosphomutase (EC 5.4.2.8), encoded by OCA5_c05810 or MetaCyc_GJPZ_581_MONOMER.
- H(+) + GTP + alpha-D-mannose 1-phosphate(2-) <-> diphosphate(3-) + GDP-alpha-D-mannose in the intracellular. GTP:alpha-D-mannose-1-phosphate guanylyltransferase (EC 2.7.7.13), encoded by OCA5_c19080 or MetaCyc_GJPZ_1908_MONOMER or MetaCyc_GJPZ_2638_MONOMER.
- H(+) + GDP-alpha-D-mannose + phosphate <-> H(+) + GDP(2-) + alpha-D-mannose 1-phosphate(2-) in the intracellular. GDP:D-mannose-1-phosphate guanylyltransferase (EC 2.7.7.22), encoded by OCA5_c19080 or MetaCyc_GJPZ_1908_MONOMER.
- L-rhamnofuranose <-> L-rhamnopyranose in the intracellular. R02438, no gene assigned.

Genes: OCA5_c08040, OCA5_pHCG300460, MetaCyc_GJPZ_3613_MONOMER, MetaCyc_GJPZ_804_MONOMER, OCA5_c17320, MetaCyc_GJPZ_1732_MONOMER, OCA5_c20090, OCA5_pHCG300410, MetaCyc_GJPZ_2009_MONOMER, MetaCyc_GJPZ_3608_MONOMER, OCA5_c05650, OCA5_c05810, MetaCyc_GJPZ_581_MONOMER, OCA5_c19080, MetaCyc_GJPZ_1908_MONOMER, MetaCyc_GJPZ_2638_MONOMER, OCA5_c32410